Redox Metabolism in an organism or community that the file does not name
Subsystem of SRR9220730.asm1 (Gibbons-Lab/2021_microbiome_course_data), a genome-scale metabolic model of an organism or community that the file does not name. It holds 5 reactions and 5 genes.
The model file names no subsystems; reactions are grouped by the subsystem or pathway that their identifiers have in BiGG, VMH, KEGG or MetaCyc, so a group may be only a fragment of its pathway.

reaction | equation | compartment | EC | gene rule | PMID
ALDD1: Aldehyde dehydrogenase  formaldehyde  NAD | Formaldehyde + H2O + Nicotinamide adenine dinucleotide => Formate + 2 H+ + Nicotinamide adenine dinucleotide - reduced | cytosol | 1.2.1.46 | k141_56_2 or k141_58_131 or k141_58_95 | -
FORMCOAL | ATP + Coenzyme A + Formate <=> AMP + Formyl-CoA(4-) + Diphosphate | cytosol | - | - | -
FCOAH2: Formyl coa hydrolase | Formyl-CoA(4-) + H2O => Coenzyme A + Formate + H+ | cytosol | 3.1.2.10 | k141_32_6 | -
CMCBTFL | Carboxymycobactin T (R=8 carbon, final carbon is carboxyl group) [cytosol] + Iron (Fe3+) [extracellular space] => Iron(III) chelated carboxymycobactin T (R=8 carbon, final carbon is carboxyl group) [cytosol] | several | - | k141_35_23 | -
CMCBTFU | Iron(III) chelated carboxymycobactin T (R=8 carbon, final carbon is carboxyl group) => Carboxymycobactin T (R=8 carbon, final carbon is carboxyl group) + Iron (Fe3+) + H+ | cytosol | - | k141_35_23 | -